One subsystem of AGORA2 Helicobacter pylori R055a, a genome-scale metabolic model of Helicobacter pylori R055a, version 2.01: 13 reactions and 15 genes.
Reactions are grouped by the subsystem they have in other AGORA2 strains.

reaction | equation | compartment | EC | gene rule | PMID
Lysine biosynthesis AAA pathway 2/AcetylCoA to Lysine | N2-Acetyl-L-aminoadipyl-delta-phosphate + NADPH → N2-Acetyl-L-aminoadipate semialdehyde + NADP+ + phosphate | cytoplasm | - | OUQ_RS08965 or WP_000860870.1 | -
N2-(D-1-carboxylethyl)-L-lysine:NADP+ oxidoreductase (L-lysine-forming) | H2O + Lysopine + NADP+ ⇌ H+ + L-lysine + NADPH + Pyruvate | cytoplasm | - | OUQ_RS08640 or WP_000404447.1 | -
lysine decarboxylase | H+ + L-lysine → 1,5-Diaminopentane + CO2 | cytoplasm | 4.1.1.18 | WP_001158546.1 or OUQ_RS05410 | -
4-hydroxy-tetrahydrodipicolinate synthase | L-Aspartate 4-semialdehyde + Pyruvate ⇌ 4-hydroxy-tetrahydrodipicolinate + H2O + H+ | cytoplasm | - | 1145117.3.736.peg | -
4-hydroxy-tetrahydrodipicolinate reductase | 4-hydroxy-tetrahydrodipicolinate + H+ + NADH ⇌ H2O + NAD+ + 2,3,4,5-Tetrahydrodipicolinate | cytoplasm | - | 1145117.3.788.peg | -
2,3,4,5-Tetrahydrodipicolinate conversion to L-2-Amino-6-oxopimelate (spontaneous) | H2O + H+ + 2,3,4,5-Tetrahydrodipicolinate → L-2-Amino-6-oxopimelate | cytoplasm | - | - | -
tetrahydrodipicolinate succinylase | H2O + Succinyl-CoA + 2,3,4,5-Tetrahydrodipicolinate → CoA + N-Succinyl-2-L-amino-6-oxoheptanedioate | cytoplasm | 2.3.1.117 | 1145117.3.908.peg | -
succinyldiaminopimelate transaminase | 2-Oxoglutarate + N-Succinyl-LL-2,6-diaminoheptanedioate ⇌ L-glutamate + N-Succinyl-2-L-amino-6-oxoheptanedioate | cytoplasm | 2.6.1.17 | 1145117.3.906_9.peg | -
N6-(L-1,3-Dicarboxypropyl)-L-lysine:NAD+ oxidoreductase | H2O + NAD+ + L-saccharopinate(1-) ⇌ L-allysine + L-glutamate + H+ + NADH | cytoplasm | - | WP_025447733.1 | -
N-acetyl-L,L-diaminopimelate deacetylase | H2O + N6-Acetyl-LL-2,6-diaminoheptanedioate ⇌ LL-2,6-Diaminoheptanedioate + Acetate | cytoplasm | 3.5.1.47 | 1145117.3.846_17.peg | -
diaminopimelate decarboxylase | meso-2,6-Diaminoheptanedioate + H+ → CO2 + L-lysine | cytoplasm | 4.1.1.20 | 1145117.3.732_21.peg | -
succinyl-diaminopimelate desuccinylase | H2O + N-Succinyl-LL-2,6-diaminoheptanedioate → LL-2,6-Diaminoheptanedioate + Succinate | cytoplasm | 3.5.1.18 | 1145117.3.385.peg | -
rxn01421 | 2-oxoadipate(2-) + NAD+ + Ammonium ⇌ 2-aminomuconate(2-) + H2O + H+ + NADH | cytoplasm | - | WP_001169302.1 | -

Subsystem: Lysine metabolism